A KEGG organism pathway
Organism: Buchnera aphidicola (Aphis glycines) (Prokaryotes > Bacteria > Enterobacteria > Buchnera)
The steps and any description are KEGG's general ones. This genome's genes are matched to them by orthology.

## Reaction sequence 1 (genes listed for only part of it)
1) UDP => dUDP. dUDP + Thioredoxin disulfide + H2O <=> Thioredoxin + UDP (R02018, EC 1.17.4.1). Catalysed by ribonucleoside-diphosphate reductase alpha chain: IX46_00930; ribonucleoside-diphosphate reductase beta chain: IX46_00925.
2) dUDP <=> dUTP. Reaction R02331. No gene is listed for this step.
3) dUTP => dUMP. dUTP + H2O <=> dUMP + Diphosphate (R02100, EC 3.6.1.23). Catalysed by dUTP diphosphatase: IX46_02895.
4) dUMP => dTMP. dUMP + 5,10-Methylenetetrahydrofolate <=> Dihydrofolate + dTMP (R02101, EC 2.1.1.45). Catalysed by thymidylate synthase: IX46_02275.
5) dTMP => dTDP. ATP + dTMP <=> ADP + dTDP (R02094, EC 2.7.4.9). Catalysed by dTMP kinase: IX46_01825.
6) dTDP <=> dTTP. Reaction R02093. No gene is listed for this step.

## Reaction sequence 2 (genes listed for only part of it)
1) UMP <=> UDP. ATP + UMP <=> ADP + UDP (R00158, EC 2.7.4.22). Catalysed by uridylate kinase: IX46_01215.
2) UDP <=> UTP. Reaction R00156. No gene is listed for this step.
3) UTP => CTP. ATP + UTP + Ammonia <=> ADP + Orthophosphate + CTP (R00571, EC 6.3.4.2). Catalysed by CTP synthase: pyrG (IX46_02145). Alternatively: ATP + UTP + L-Glutamine + H2O <=> ADP + Orthophosphate + CTP + L-Glutamate (R00573, EC 6.3.4.2). Catalysed by CTP synthase: pyrG.
4) CTP <=> CDP. Reaction R00570. No gene is listed for this step.

## Further reactions
- L-Glutamine => Carbamoyl phosphate. 2 ATP + L-Glutamine + HCO3- + H2O <=> 2 ADP + Orthophosphate + L-Glutamate + Carbamoyl phosphate (R00575, EC 6.3.5.5). Catalysed by carbamoyl-phosphate synthase large subunit: carB (IX46_00750); carbamoyl-phosphate synthase small subunit: IX46_00755.
- Carbamoyl phosphate => N-Carbamoyl-L-aspartate. Carbamoyl phosphate + L-Aspartate <=> Orthophosphate + N-Carbamoyl-L-aspartate (R01397, EC 2.1.3.2). Catalysed by aspartate carbamoyltransferase catalytic subunit: IX46_01900; aspartate carbamoyltransferase regulatory subunit: IX46_01905.
- N-Carbamoyl-L-aspartate <=> (S)-Dihydroorotate. (S)-Dihydroorotate + H2O <=> N-Carbamoyl-L-aspartate (R01993, EC 3.5.2.3). Catalysed by dihydroorotase: IX46_01730.
- Orotidine 5'-phosphate => UMP. Orotidine 5'-phosphate <=> UMP + CO2 (R00965, EC 4.1.1.23). Catalysed by orotidine-5'-phosphate decarboxylase: IX46_01420.
- dUMP => dUDP. ATP + dUMP <=> ADP + dUDP (R02098, EC 2.7.4.9). Catalysed by dTMP kinase: IX46_01825.
- CMP <=> CDP. ATP + CMP <=> ADP + CDP (R00512, EC 2.7.4.25). Catalysed by CMP/dCMP kinase: IX46_01610.
- CDP => dCDP. dCDP + Thioredoxin disulfide + H2O <=> Thioredoxin + CDP (R02024, EC 1.17.4.1). Catalysed by ribonucleoside-diphosphate reductase alpha chain: IX46_00930; ribonucleoside-diphosphate reductase beta chain: IX46_00925.
- dCMP <=> dCDP. ATP + dCMP <=> ADP + dCDP (R01665, EC 2.7.4.25). Catalysed by CMP/dCMP kinase: IX46_01610.
- dCTP => dUTP. dCTP + H2O <=> dUTP + Ammonia (R02325, EC 3.5.4.13). Catalysed by dCTP deaminase: IX46_00555.

This pathway is Pyrimidine metabolism - Buchnera aphidicola (Aphis glycines).
KEGG pathway baph00240
Class: Metabolism > Nucleotide metabolism
